One subsystem of AGORA2 Salmonella enterica subsp enterica serovar Newport str CVM 22513, a genome-scale metabolic model of Salmonella enterica subsp enterica serovar Newport str CVM 22513, version 2.01: 4 reactions and 6 genes.

1. Adenine Phosphoribosyltransferase, EC 2.4.2.7, 2.4.2.8
   Adenine + 5-Phospho-alpha-D-ribose 1-diphosphate => AMP + Diphosphate  (cytosol)
   Genes: WP_000127350.1 or SEEN513_RS14405
   Rhea 16612; KEGG R00190; MetaNetX MNXR95482

2. Guanine Phosphoribosyltransferase, EC 2.4.2.22, 2.4.2.7, 2.4.2.8
   Guanine + 5-Phospho-alpha-D-ribose 1-diphosphate => GMP + Diphosphate  (cytosol)
   Genes: SEEN513_RS16095 or SEEN513_RS15270
   Rhea 25427; KEGG R01229; MetaNetX MNXR100409

3. Hypoxanthine Phosphoribosyltransferase (Hypoxanthine), EC 2.4.2.8
   Hypoxanthine + 5-Phospho-alpha-D-ribose 1-diphosphate => IMP + Diphosphate  (cytosol)
   Genes: SEEN513_RS16095
   Rhea 17976; KEGG R01132; MetaNetX MNXR100752

4. uracil phosphoribosyltransferase, EC 2.4.2.9
   5-Phospho-alpha-D-ribose 1-diphosphate + uracil => Diphosphate + UMP  (cytosol)
   Genes: (SEEN513_RS03390 or WP_000706208.1) and unknown gene
   KEGG R00966; MetaNetX MNXR105142

Subsystem: Nucleotide salvage pathway